Carotenoid metabolism in Arabidopsis thaliana
Subsystem of Model Exported from COBRA Toolbox (emilpaulitz/PCM), a genome-scale metabolic model of Arabidopsis thaliana. It holds 44 reactions and 44 genes.

1. geranylgeranyl-diphosphate:geranylgeranyl-diphosphate geranylgeranyltransferase (prephytoene-diphosphate-forming); 2.5.2.32, EC 2.5.1.32, 2.5.1.148
   2 Geranylgeranyl_diphosphate ⇌ Diphosphate, Pyrophosphate + Prephytoene diphosphate  (chloroplast)
   Genes: PSY [AT5G17230] or lcl_NC_003076.8_prot_NP_001031895.1_2933 or lcl_NC_003076.8_prot_NP_001318580.1_2934 or lcl_NC_003076.8_prot_NP_001331504.1_2931 or lcl_NC_003076.8_prot_NP_197225.1_2932

2. prephytoene diphosphate:geranylgeranyl-diphosphate geranylgeranyltransferase; 2.5.2.32, EC 2.5.1.32
   Prephytoene diphosphate ⇌ Diphosphate, Pyrophosphate + all-trans-Phytoene  (chloroplast)
   Genes: PSY [AT5G17230] or lcl_NC_003076.8_prot_NP_001031895.1_2933 or lcl_NC_003076.8_prot_NP_001318580.1_2934 or lcl_NC_003076.8_prot_NP_001331504.1_2931 or lcl_NC_003076.8_prot_NP_197225.1_2932

3. prephytoene diphosphate:geranylgeranyl-diphosphate geranylgeranyltransferase; 2.5.2.32, EC 2.5.1.32
   Prephytoene diphosphate ⇌ Diphosphate, Pyrophosphate + 15-cis-Phytoene  (chloroplast)
   Genes: PSY [AT5G17230] or lcl_NC_003076.8_prot_NP_001031895.1_2933 or lcl_NC_003076.8_prot_NP_001318580.1_2934 or lcl_NC_003076.8_prot_NP_001331504.1_2931 or lcl_NC_003076.8_prot_NP_197225.1_2932

4. 15-cis-phytoene:plastoquinone oxidoreductase, EC 1.3.5.5
   15-cis-Phytoene + 2 Plastoquinone-9 → 2 Plastoquinol-9 + 9,15,9'-tricis-zeta-Carotene  (chloroplast)
   Genes: PDS3 [AT4G14210] or lcl_NC_003075.7_prot_NP_001319934.1_2179 or lcl_NC_003075.7_prot_NP_001329033.1_2180 or lcl_NC_003075.7_prot_NP_193157.1_2181

5. 9,15,9'-tricis-zeta-carotene cis-trans-isomerase, EC 5.2.1.12
   9,15,9'-tricis-zeta-Carotene ⇌ 9,9'-dicis-zeta-Carotene  (chloroplast)
   Genes: Z-ISO [AT1G10830] or lcl_NC_003070.9_prot_NP_001117264.1_2074 or lcl_NC_003070.9_prot_NP_001323336.1_2075 or lcl_NC_003070.9_prot_NP_563879.1_2073

6. 9,9'-dicis-zeta-carotene:quinone oxidoreductase, EC 1.3.5.6
   2 Quinone + 9,9'-dicis-zeta-Carotene ⇌ 2 Hydroquinone + 7,9,7',9'-tetracis-Lycopene  (chloroplast)
   Genes: ZDS [AT3G04870] or lcl_NC_003074.8_prot_NP_001319473.1_764 or lcl_NC_003074.8_prot_NP_001319474.1_763 or lcl_NC_003074.8_prot_NP_187138.1_765 or lcl_NC_003074.8_prot_NP_974222.1_766

7. 9,9'-dicis-zeta-carotene:quinone oxidoreductase, EC 1.3.5.6
   Quinone + 9,9'-dicis-zeta-Carotene ⇌ Hydroquinone + 7,9,9'-tricis-Neurosporene  (chloroplast)
   Genes: ZDS [AT3G04870] or lcl_NC_003074.8_prot_NP_001319473.1_764 or lcl_NC_003074.8_prot_NP_001319474.1_763 or lcl_NC_003074.8_prot_NP_187138.1_765 or lcl_NC_003074.8_prot_NP_974222.1_766

8. 7,9,9'-tricis-neurosporene:quinone oxidoreductase, EC 1.3.5.6
   Quinone + 7,9,9'-tricis-Neurosporene ⇌ Hydroquinone + 7,9,7',9'-tetracis-Lycopene  (chloroplast)
   Genes: ZDS [AT3G04870] or lcl_NC_003074.8_prot_NP_001319473.1_764 or lcl_NC_003074.8_prot_NP_001319474.1_763 or lcl_NC_003074.8_prot_NP_187138.1_765 or lcl_NC_003074.8_prot_NP_974222.1_766

9. 15-cis-phytoene:plastoquinone oxidoreductase, EC 1.3.5.5
   15-cis-Phytoene + Plastoquinone-9 → Plastoquinol-9 + 15,9'-dicis-Phytofluene  (chloroplast)
   Genes: PDS3 [AT4G14210] or lcl_NC_003075.7_prot_NP_001319934.1_2179 or lcl_NC_003075.7_prot_NP_001329033.1_2180 or lcl_NC_003075.7_prot_NP_193157.1_2181

10. 15,9'-dicis-phytofluene:plastoquinone oxidoreductase, EC 1.3.5.5
   Plastoquinone-9 + 15,9'-dicis-Phytofluene → Plastoquinol-9 + 9,15,9'-tricis-zeta-Carotene  (chloroplast)
   Genes: PDS3 [AT4G14210] or lcl_NC_003075.7_prot_NP_001319934.1_2179 or lcl_NC_003075.7_prot_NP_001329033.1_2180 or lcl_NC_003075.7_prot_NP_193157.1_2181

11. 15-cis-phytoene:plastoquinone oxidoreductase, EC 1.3.5.5
   NAD+ + all-trans-Phytoene ⇌ NADH + H+, proton + all-trans-Phytofluene  (chloroplast)
   Genes: PDS3 [AT4G14210] or lcl_NC_003075.7_prot_NP_001319934.1_2179 or lcl_NC_003075.7_prot_NP_001329033.1_2180 or lcl_NC_003075.7_prot_NP_193157.1_2181

12. 15-cis-phytoene:acceptor oxidoreductase, EC 1.3.5.5, 1.3.99.30
   NAD+ + all-trans-Phytofluene ⇌ NADH + H+, proton + all-trans-zeta-Carotene  (chloroplast)
   Genes: PDS3 [AT4G14210] or lcl_NC_003075.7_prot_NP_001319934.1_2179 or lcl_NC_003075.7_prot_NP_001329033.1_2180 or lcl_NC_003075.7_prot_NP_193157.1_2181

13. zeta-Carotene, hydrogen-donor:oxygen oxidoreductase, EC 1.3.5.6, 1.3.99.30
   NADH + O2, oxygen + H+, proton + all-trans-zeta-Carotene ⇌ 2 H2O, water + NAD+ + all-trans-Neurosporene  (chloroplast)
   Genes: ZDS [AT3G04870] or lcl_NC_003074.8_prot_NP_001319473.1_764 or lcl_NC_003074.8_prot_NP_001319474.1_763 or lcl_NC_003074.8_prot_NP_187138.1_765 or lcl_NC_003074.8_prot_NP_974222.1_766

14. Neurosporene, hydrogen-donor:oxygen oxidoreductase, EC 1.3.5.6, 1.3.99.30
   NADH + O2, oxygen + H+, proton + all-trans-Neurosporene ⇌ 2 H2O, water + NAD+ + Lycopene  (chloroplast)
   Genes: ZDS [AT3G04870] or lcl_NC_003074.8_prot_NP_001319473.1_764 or lcl_NC_003074.8_prot_NP_001319474.1_763 or lcl_NC_003074.8_prot_NP_187138.1_765 or lcl_NC_003074.8_prot_NP_974222.1_766

15. alpha-carotene,reduced ferredoxin [iron-sulfur] cluster:oxygen 3-oxidoreductase, EC 1.14.15.24
   O2, oxygen + 2 H+, proton + 2 Reduced ferredoxin + alpha-Carotene ⇌ H2O, water + 2 Oxidized ferredoxin + Zeinoxanthin  (chloroplast)
   Genes: lcl_NC_003075.7_prot_NP_001031715.1_4625 or lcl_NC_003075.7_prot_NP_001320065.1_4624 or lcl_NC_003075.7_prot_NP_194300.1_4623 or lcl_NC_003076.8_prot_NP_200070.1_8108

16. zeinoxanthin,[reduced NADPH---hemoprotein reductase]:oxygen oxidoreductase (3-hydroxylating), EC 1.14.14.158
   O2, oxygen + H+, proton + [Reduced NADPH---hemoprotein reductase] + Zeinoxanthin ⇌ H2O, water + [Oxidized NADPH---hemoprotein reductase] + Lutein  (chloroplast)
   Genes: lcl_NC_003074.8_prot_NP_190881.2_7471

17. echinenone,reduced ferredoxin [iron-sulfur] cluster:oxygen 3-oxidoreductase, EC 1.14.15.24
   O2, oxygen + 2 H+, proton + 2 Reduced ferredoxin + Echinenone ⇌ H2O, water + 2 Oxidized ferredoxin + 3'-Hydroxyechinenone  (chloroplast)
   Genes: lcl_NC_003075.7_prot_NP_001031715.1_4625 or lcl_NC_003075.7_prot_NP_001320065.1_4624 or lcl_NC_003075.7_prot_NP_194300.1_4623 or lcl_NC_003076.8_prot_NP_200070.1_8108

18. echinenone,reduced ferredoxin [iron-sulfur] cluster:oxygen 3-oxidoreductase, EC 1.14.15.24
   O2, oxygen + 2 H+, proton + 2 Reduced ferredoxin + Echinenone ⇌ H2O, water + 2 Oxidized ferredoxin + 3-Hydroxyechinenone  (chloroplast)
   Genes: lcl_NC_003075.7_prot_NP_001031715.1_4625 or lcl_NC_003075.7_prot_NP_001320065.1_4624 or lcl_NC_003075.7_prot_NP_194300.1_4623 or lcl_NC_003076.8_prot_NP_200070.1_8108

19. 3'-hydroxyechinenone,reduced ferredoxin [iron-sulfur] cluster:oxygen 3-oxidoreductase, EC 1.14.15.24
   O2, oxygen + 2 H+, proton + 2 Reduced ferredoxin + 3'-Hydroxyechinenone ⇌ H2O, water + 2 Oxidized ferredoxin + Adonixanthin  (chloroplast)
   Genes: lcl_NC_003075.7_prot_NP_001031715.1_4625 or lcl_NC_003075.7_prot_NP_001320065.1_4624 or lcl_NC_003075.7_prot_NP_194300.1_4623 or lcl_NC_003076.8_prot_NP_200070.1_8108

20. 3-hydroxyechinenone,reduced ferredoxin [iron-sulfur] cluster:oxygen 3-oxidoreductase, EC 1.14.15.24
   O2, oxygen + 2 H+, proton + 2 Reduced ferredoxin + 3-Hydroxyechinenone ⇌ H2O, water + 2 Oxidized ferredoxin + Adonixanthin  (chloroplast)
   Genes: lcl_NC_003075.7_prot_NP_001031715.1_4625 or lcl_NC_003075.7_prot_NP_001320065.1_4624 or lcl_NC_003075.7_prot_NP_194300.1_4623 or lcl_NC_003076.8_prot_NP_200070.1_8108

21. alpha-carotene,[reduced NADPH---hemoprotein reductase]:oxygen oxidoreductase (3-hydroxylating), EC 1.14.14.158
   O2, oxygen + H+, proton + [Reduced NADPH---hemoprotein reductase] + alpha-Carotene ⇌ H2O, water + [Oxidized NADPH---hemoprotein reductase] + alpha-Cryptoxanthin  (chloroplast)
   Genes: lcl_NC_003074.8_prot_NP_190881.2_7471

22. alpha-cryptoxanthin,reduced ferredoxin [iron-sulfur] cluster:oxygen 3-oxidoreductase, EC 1.14.15.24
   O2, oxygen + 2 H+, proton + 2 Reduced ferredoxin + alpha-Cryptoxanthin ⇌ H2O, water + 2 Oxidized ferredoxin + Lutein  (chloroplast)
   Genes: lcl_NC_003075.7_prot_NP_001031715.1_4625 or lcl_NC_003075.7_prot_NP_001320065.1_4624 or lcl_NC_003075.7_prot_NP_194300.1_4623 or lcl_NC_003076.8_prot_NP_200070.1_8108

23. canthaxanthin,reduced ferredoxin [iron-sulfur] cluster:oxygen 3-oxidoreductase, EC 1.14.15.24
   O2, oxygen + 2 H+, proton + 2 Reduced ferredoxin + Canthaxanthin ⇌ H2O, water + 2 Oxidized ferredoxin + Phoenicoxanthin  (chloroplast)
   Genes: lcl_NC_003075.7_prot_NP_001031715.1_4625 or lcl_NC_003075.7_prot_NP_001320065.1_4624 or lcl_NC_003075.7_prot_NP_194300.1_4623 or lcl_NC_003076.8_prot_NP_200070.1_8108

24. phoenicoxanthin,reduced ferredoxin [iron-sulfur] cluster:oxygen 3'-oxidoreductase, EC 1.14.15.24
   O2, oxygen + 2 H+, proton + 2 Reduced ferredoxin + Phoenicoxanthin ⇌ H2O, water + 2 Oxidized ferredoxin + Astaxanthin  (chloroplast)
   Genes: lcl_NC_003075.7_prot_NP_001031715.1_4625 or lcl_NC_003075.7_prot_NP_001320065.1_4624 or lcl_NC_003075.7_prot_NP_194300.1_4623 or lcl_NC_003076.8_prot_NP_200070.1_8108

25. cytochrome P-450 reductase, EC 1.6.2.4
   NADPH + [Oxidized NADPH---hemoprotein reductase] ⇌ NADP+ + [Reduced NADPH---hemoprotein reductase]  (chloroplast)
   Genes: lcl_NC_003075.7_prot_NP_001190823.1_4372 or lcl_NC_003075.7_prot_NP_001328167.1_5488 or lcl_NC_003075.7_prot_NP_194183.1_4373 or lcl_NC_003075.7_prot_NP_194750.1_5490 or lcl_NC_003075.7_prot_NP_849472.2_5489
   Note: Probably in the ER; noother way to reduce this compound was found

26. carotenoid beta-end group lyase (decyclizing), EC 5.5.1.19
   Lycopene → gamma-carotene  (chloroplast)
   Genes: lcl_NC_003074.8_prot_NP_001078131.1_1785 or lcl_NC_003074.8_prot_NP_187634.1_1784

27. carotenoid beta-end group lyase (decyclizing), EC 5.5.1.19
   gamma-carotene → beta-Carotene  (chloroplast)
   Genes: lcl_NC_003074.8_prot_NP_001078131.1_1785 or lcl_NC_003074.8_prot_NP_187634.1_1784

28. beta-carotene,reduced ferredoxin [iron-sulfur] cluster:oxygen 3-oxidoreductase, EC 1.14.15.24
   O2, oxygen + 2 H+, proton + 2 Reduced ferredoxin + beta-Carotene → H2O, water + 2 Oxidized ferredoxin + beta-Cryptoxanthin  (chloroplast)
   Genes: lcl_NC_003075.7_prot_NP_001031715.1_4625 or lcl_NC_003075.7_prot_NP_001320065.1_4624 or lcl_NC_003075.7_prot_NP_194300.1_4623 or lcl_NC_003076.8_prot_NP_200070.1_8108

29. beta-cryptoxanthin,reduced ferredoxin [iron-sulfur] cluster:oxygen 3-oxidoreductase, EC 1.14.15.24
   O2, oxygen + 2 H+, proton + 2 Reduced ferredoxin + beta-Cryptoxanthin → H2O, water + 2 Oxidized ferredoxin + Zeaxanthin  (chloroplast)
   Genes: lcl_NC_003075.7_prot_NP_001031715.1_4625 or lcl_NC_003075.7_prot_NP_001320065.1_4624 or lcl_NC_003075.7_prot_NP_194300.1_4623 or lcl_NC_003076.8_prot_NP_200070.1_8108

30. zeaxanthin,NADH:oxygen oxidoreductase, EC 1.14.15.21
   O2, oxygen + 2 H+, proton + 2 Reduced ferredoxin + Zeaxanthin → H2O, water + 2 Oxidized ferredoxin + Antheraxanthin  (chloroplast)
   Genes: ABA1 [AT5G67030] or lcl_NC_003076.8_prot_NP_201504.2_10893 or lcl_NC_003076.8_prot_NP_851285.1_10892

31. zeaxanthin,NADH:oxygen oxidoreductase, EC 1.14.15.21
   O2, oxygen + 2 H+, proton + 2 Reduced ferredoxin + Antheraxanthin → H2O, water + 2 Oxidized ferredoxin + Violaxanthin  (chloroplast)
   Genes: ABA1 [AT5G67030] or lcl_NC_003076.8_prot_NP_201504.2_10893 or lcl_NC_003076.8_prot_NP_851285.1_10892

32. violaxanthin:ascorbate oxidoreductase, EC 1.23.5.1
   Ascorbate + Violaxanthin → H2O, water + Dehydroascorbate + Antheraxanthin  (chloroplast)
   Genes: lcl_NC_003070.9_prot_NP_001031000.1_1582 or lcl_NC_003070.9_prot_NP_001321301.1_1580 or lcl_NC_003070.9_prot_NP_172331.1_1581

33. antheraxanthin:ascorbate oxidoreductase, EC 1.23.5.1
   Ascorbate + Antheraxanthin → H2O, water + Dehydroascorbate + Zeaxanthin  (chloroplast)
   Genes: lcl_NC_003070.9_prot_NP_001031000.1_1582 or lcl_NC_003070.9_prot_NP_001321301.1_1580 or lcl_NC_003070.9_prot_NP_172331.1_1581

34. zeaxanthin,NADH:oxygen oxidoreductase, EC 1.14.15.21
   2 O2, oxygen + 4 H+, proton + 4 Reduced ferredoxin + Zeaxanthin → 2 H2O, water + 4 Oxidized ferredoxin + Violaxanthin  (chloroplast)
   Genes: ABA1 [AT5G67030] or lcl_NC_003076.8_prot_NP_201504.2_10893 or lcl_NC_003076.8_prot_NP_851285.1_10892

35. beta-carotene,reduced ferredoxin [iron-sulfur] cluster:oxygen 3-oxidoreductase, EC 1.14.15.24
   2 O2, oxygen + 4 H+, proton + 4 Reduced ferredoxin + beta-Carotene → 2 H2O, water + 4 Oxidized ferredoxin + Zeaxanthin  (chloroplast)
   Genes: lcl_NC_003075.7_prot_NP_001031715.1_4625 or lcl_NC_003075.7_prot_NP_001320065.1_4624 or lcl_NC_003075.7_prot_NP_194300.1_4623 or lcl_NC_003076.8_prot_NP_200070.1_8108

36. carotenoid psi-end group lyase (decyclizing); 5.5.1.18
   Lycopene → delta-Carotene  (chloroplast)
   Genes: lcl_NC_003076.8_prot_NP_200513.1_8915

37. carotenoid beta-end group lyase (decyclizing); 5.5.1.19
   delta-Carotene → alpha-Carotene  (chloroplast)
   Genes: lcl_NC_003074.8_prot_NP_001078131.1_1785 or lcl_NC_003074.8_prot_NP_187634.1_1784

38. carotenoid psi-end group lyase (decyclizing); 5.5.1.18
   delta-Carotene ⇌ epsilon-Carotene  (chloroplast)
   Genes: lcl_NC_003076.8_prot_NP_200513.1_8915

39. carotenoid psi-end group lyase (decyclizing); 5.5.1.18
   all-trans-Neurosporene ⇌ alpha-Zeacarotene  (chloroplast)
   Genes: lcl_NC_003076.8_prot_NP_200513.1_8915

40. carotenoid beta-end group lyase (decyclizing); 5.5.1.19
   all-trans-Neurosporene ⇌ beta-Zeacarotene  (chloroplast)
   Genes: lcl_NC_003074.8_prot_NP_001078131.1_1785 or lcl_NC_003074.8_prot_NP_187634.1_1784

41. carotenoid beta-end group lyase (decyclizing); 5.5.1.19
   beta-Zeacarotene ⇌ 7,8-Dihydro-beta-carotene  (chloroplast)
   Genes: lcl_NC_003074.8_prot_NP_001078131.1_1785 or lcl_NC_003074.8_prot_NP_187634.1_1784

42. 9-cis-Violaxanthin:9-cis-epoxycarotenoid dioxygenase, EC 1.13.11.51
   O2, oxygen + 9-cis-Violaxanthin ⇌ Xanthoxin + C25-Epoxy-apo-aldehyde  (chloroplast)
   Genes: NCED3 [AT3G14440] or NCED2 [AT4G18350] or lcl_NC_003070.9_prot_NP_174302.1_5443 or lcl_NC_003070.9_prot_NP_177960.1_12092 or lcl_NC_003074.8_prot_NP_188062.1_2666 or lcl_NC_003074.8_prot_NP_189064.1_4514 or lcl_NC_003075.7_prot_NP_193569.1_3139

43. 9-cis-epoxycarotenoid 11,12-dioxygenase, EC 1.13.11.51
   O2, oxygen + 9-cis-Epoxycarotenoid ⇌ Xanthoxin + 12'-apo-Carotenal  (chloroplast)
   Genes: NCED3 [AT3G14440] or NCED2 [AT4G18350] or lcl_NC_003070.9_prot_NP_174302.1_5443 or lcl_NC_003070.9_prot_NP_177960.1_12092 or lcl_NC_003074.8_prot_NP_188062.1_2666 or lcl_NC_003074.8_prot_NP_189064.1_4514 or lcl_NC_003075.7_prot_NP_193569.1_3139

44. lycopene cyclase; 5.5.1.19
   3,4-Dehydrolycopene ⇌ Torulene  (chloroplast)
   Genes: lcl_NC_003074.8_prot_NP_001078131.1_1785 or lcl_NC_003074.8_prot_NP_187634.1_1784

Genes: lcl_NC_003074.8_prot_NP_001078131.1_1785, lcl_NC_003074.8_prot_NP_187634.1_1784, PDS3, lcl_NC_003075.7_prot_NP_001319934.1_2179, lcl_NC_003075.7_prot_NP_001329033.1_2180, lcl_NC_003075.7_prot_NP_193157.1_2181, ZDS, lcl_NC_003074.8_prot_NP_001319473.1_764, lcl_NC_003074.8_prot_NP_001319474.1_763, lcl_NC_003074.8_prot_NP_187138.1_765, lcl_NC_003074.8_prot_NP_974222.1_766, ABA1, lcl_NC_003076.8_prot_NP_201504.2_10893, lcl_NC_003076.8_prot_NP_851285.1_10892, lcl_NC_003070.9_prot_NP_001031000.1_1582, lcl_NC_003070.9_prot_NP_001321301.1_1580, lcl_NC_003070.9_prot_NP_172331.1_1581, lcl_NC_003075.7_prot_NP_001031715.1_4625, lcl_NC_003075.7_prot_NP_001320065.1_4624, lcl_NC_003075.7_prot_NP_194300.1_4623, lcl_NC_003076.8_prot_NP_200070.1_8108, lcl_NC_003074.8_prot_NP_190881.2_7471, lcl_NC_003075.7_prot_NP_001190823.1_4372, lcl_NC_003075.7_prot_NP_001328167.1_5488, lcl_NC_003075.7_prot_NP_194183.1_4373, lcl_NC_003075.7_prot_NP_194750.1_5490, lcl_NC_003075.7_prot_NP_849472.2_5489, lcl_NC_003076.8_prot_NP_200513.1_8915, PSY, lcl_NC_003076.8_prot_NP_001031895.1_2933, lcl_NC_003076.8_prot_NP_001318580.1_2934, lcl_NC_003076.8_prot_NP_001331504.1_2931, lcl_NC_003076.8_prot_NP_197225.1_2932, NCED3, NCED2, lcl_NC_003070.9_prot_NP_174302.1_5443, lcl_NC_003070.9_prot_NP_177960.1_12092, lcl_NC_003074.8_prot_NP_188062.1_2666, lcl_NC_003074.8_prot_NP_189064.1_4514, lcl_NC_003075.7_prot_NP_193569.1_3139, Z-ISO, lcl_NC_003070.9_prot_NP_001117264.1_2074, lcl_NC_003070.9_prot_NP_001323336.1_2075, lcl_NC_003070.9_prot_NP_563879.1_2073